A KEGG organism pathway
Organism: Nocardioides sp. TF02-7 (Prokaryotes > Bacteria > Actinomycetota > Nocardioides)
The steps and any description are KEGG's general ones. This genome's genes are matched to them by orthology.
Only part of this genome's gene assignments is listed here.

[Reaction sequence 1 (genes listed for only part of it)]
1) D-Glucose 1-phosphate => dTDP-glucose. dTTP + D-Glucose 1-phosphate <=> Diphosphate + dTDP-glucose (R02328, EC 2.7.7.24). Catalysed by glucose-1-phosphate thymidylyltransferase: rfbA (MF408_13260).
2) dTDP-glucose => dTDP-4-oxo-6-deoxy-D-glucose. dTDP-glucose <=> dTDP-4-oxo-6-deoxy-D-glucose + H2O (R06513, EC 4.2.1.46). Catalysed by dTDP-glucose 4,6-dehydratase: rfbB (MF408_13255).
3) dTDP-4-oxo-6-deoxy-D-glucose => dTDP-4-dehydro-beta-L-rhamnose. Reaction R06514.
4) dTDP-4-dehydro-beta-L-rhamnose => dTDP-L-rhamnose. Reaction R02777.

This pathway is Polyketide sugar unit biosynthesis - Nocardioides sp. TF02-7.
KEGG pathway nof00523
Class: Metabolism > Metabolism of terpenoids and polyketides
